AGORA2 Streptococcus mutans ATCC 25175: Alanine and aspartate metabolism
Organism: Streptococcus mutans ATCC 25175
9 reactions and 10 genes.

- L-alanine ⇌ D-alanine in the cytosol. Alanine Racemase (EC 5.1.1.1), encoded by 1257041.3.peg.1623.
- 2 D-alanine + ATP → ADP + D-Alanyl-D-alanine + H+ + phosphate in the cytosol. D-alanine--D-alanine ligase (EC 6.3.2.4), no gene assigned.
- N-acetyl-L-aspartate(2-) + H2O → Acetate + L-aspartate in the cytosol. N-Acetyl-L-Aspartate Amidohydrolase (EC 3.5.1.15), encoded by g.31498.CDS.1240.
- L-aspartate + ATP + L-citrulline → AMP + N(omega)-(L-Arginino)succinate + H+ + Diphosphate in the cytosol. Argininosuccinate Synthase (EC 6.3.4.5), encoded by 1257041.3.peg.292.
- N(omega)-(L-Arginino)succinate ⇌ L-arginine + Fumarate in the cytosol. Argininosuccinate Lyase (EC 4.3.2.1), encoded by 1257041.3.peg.293.
- L-aspartate + ATP + L-glutamine + H2O → AMP + L-asparagine + L-glutamate + H+ + Diphosphate in the cytosol. Asparagine Synthase (Glutamine-Hydrolysing) (EC 6.3.5.4), no gene assigned.
- L-asparagine + H2O → L-aspartate + Ammonium in the cytosol. L-Asparagine Amidohydrolase / Cyanoamino Acid Metabolism / Nitrogen Metabolism Ec:3.5.1.1 Ec:3.5.1.38, encoded by 1257041.3.peg.1620.
- L-aspartate → Fumarate + Ammonium in the cytosol. L-aspartase (EC 4.3.1.1), encoded by 1257041.3.peg.1560.
- 2-Oxoglutarate + L-aspartate ⇌ L-glutamate + Oxaloacetate in the cytosol. Aspartate Transaminase (EC 2.6.1.1), encoded by 1257041.3.peg.1171 or 1257041.3.peg.1616 or 1257041.3.peg.574 or 1257041.3.peg.733.